Vitamin B6 metabolism in Lactobacillus acidophilus
Subsystem of Lactobacillus acidophilus CIRM-BIA 445 (Tjmoutinho/Lactobacillus), a genome-scale metabolic model of Lactobacillus acidophilus. It holds 6 reactions and 4 genes.
The model file names no subsystems; reactions are grouped by the subsystem or pathway that their identifiers have in BiGG, VMH, KEGG or MetaCyc, so a group may be only a fragment of its pathway.

1. D-erythrose 4-phosphate:NAD+ oxidoreductase, EC 1.2.1.72
   H2O + NAD + D-Erythrose4-phosphate → NADH + 2 H+ + 4-Phosphoerythronate  (cytosol)
   Genes: 1226678_._3_._peg_._502

2. ATP:pyridoxal 5'-phosphotransferase, EC 2.7.1.35
   ATP + Pyridoxal ⇌ ADP + Pyridoxal phosphate + H+  (cytosol)
   Genes: 1226678_._3_._peg_._786 or 1226678_._3_._peg_._1017

3. O-Phospho-4-hydroxy-L-threonine phospho-lyase (adding water), EC 4.2.3.1
   H2O + 4-(Phosphonooxy)-threonine → Phosphate + 4-Hydroxy-L-threonine  (cytosol)
   Genes: 1226678_._3_._peg_._1019

4. ATP:pyridoxine 5'-phosphotransferase, EC 2.7.1.-, 2.7.1.35
   ATP + Pyridoxol ⇌ ADP + H+ + Pyridoxine phosphate  (cytosol)
   Genes: 1226678_._3_._peg_._786 or 1226678_._3_._peg_._1017

5. ATP:pyridoxal 5'-phosphotransferase, EC 2.7.1.35
   ATP + PM ⇌ ADP + H+ + Pyridoxamine phosphate  (cytosol)
   Genes: 1226678_._3_._peg_._786 or 1226678_._3_._peg_._1017

6. Pyridoxal 5-phosphate synthase
   L-Glutamine + Glyceraldehyde3-phosphate + D-Ribulose5-phosphate → 3 H2O + Phosphate + Pyridoxal phosphate + L-Glutamate + H+  (cytosol)